DP (cumbof/muODE): adenosine deoxyribonucleotides de novo biosynthesis II
Organism: an organism or community that the file does not name
16 reactions and 2 genes.

- ATP + 2'-Deoxy-5-hydroxymethylcytidine-5'-diphosphate <=> ADP + 2'-Deoxy-5-hydroxymethylcytidine-5'-triphosphate in the cytosol. ATP:2'-deoxy-5-hydroxymethylcytidine-5'-diphosphate phosphotransferase (EC 2.7.4.6), encoded by DS996355_1_166.
- ATP + UDP <=> ADP + UTP in the cytosol. ATP:UDP phosphotransferase (EC 2.7.4.6), encoded by DS996355_1_166.
- H+ + UTP + Formate => H2O + CO2 + dUTP in the cytosol. Anaerobic Uridine desoxribonucleotide-triphosphate reductase (EC 1.1.98.6), encoded by DS996351_1_191.
- ATP + dUDP <=> ADP + dUTP in the cytosol. ATP:dUDP phosphotransferase (EC 2.7.4.6), encoded by DS996355_1_166.
- ATP + GDP <=> ADP + GTP in the cytosol. ATP:GDP phosphotransferase (EC 2.7.4.6), encoded by DS996355_1_166.
- ATP + NDP <=> ADP + NTP in the cytosol. ATP:nucleoside-diphosphate phosphotransferase (EC 2.7.4.6), encoded by DS996355_1_166.
- ATP + CDP <=> ADP + CTP in the cytosol. ATP:CDP phosphotransferase (EC 2.7.4.6), encoded by DS996355_1_166.
- H+ + Formate + CTP => H2O + CO2 + dCTP in the cytosol. Anaerobic Cytosine desoxribonucleotide-triphosphate reductase (EC 1.1.98.6), encoded by DS996351_1_191.
- ATP + dCDP <=> ADP + dCTP in the cytosol. ATP:dCDP phosphotransferase (EC 2.7.4.6), encoded by DS996355_1_166.
- ATP + IDP <=> ADP + ITP in the cytosol. ATP:IDP phosphotransferase (EC 2.7.4.6), encoded by DS996355_1_166.
- ATP + dADP <=> ADP + dATP in the cytosol. ATP:dADP phosphotransferase (EC 2.7.4.6), encoded by DS996355_1_166.
- ATP + dGDP <=> ADP + dGTP in the cytosol. ATP:dGDP phosphotransferase (EC 2.7.4.6), encoded by DS996355_1_166.
- ATP + dTDP <=> ADP + TTP in the cytosol. ATP:dTDP phosphotransferase (EC 2.7.4.6), encoded by DS996355_1_166.
- ATP + dIDP <=> ADP + dITP in the cytosol. ATP:dIDP phosphotransferase (EC 2.7.4.6), encoded by DS996355_1_166.
- H+ + ATP + Formate => H2O + CO2 + dATP in the cytosol. Anaerobic Adenosine desoxribonucleotide-triphosphate reductase (EC 1.1.98.6), encoded by DS996351_1_191.
- H+ + Formate + GTP => H2O + CO2 + dGTP in the cytosol. Anaerobic Guanine desoxribonucleotide-triphosphate reductase (EC 1.1.98.6), encoded by DS996351_1_191.